beta-alanine biosynthesis II in an organism or community that the file does not name
Subsystem of EL (cumbof/muODE), a genome-scale metabolic model of an organism or community that the file does not name. It holds 9 reactions and 2 genes.

- ATP + CoA + Propionate => H+ + AMP + PPi + Propionyl-CoA in the cytosol. Propanoate:CoA ligase (AMP-forming) (EC 6.2.1.17), encoded by CP001726_1_706.
- 2 H+ + Propionyl-CoA + FAD => Acrylyl-CoA + FADH2 in the cytosol. Propanoyl-CoA:(acceptor) 2,3-oxidoreductase (EC 1.3.8.1), encoded by CP001726_1_1856.
- 3-Hydroxypropanoyl-CoA <=> H2O + Acrylyl-CoA in the cytosol. 3-Hydroxypropionyl-CoA hydro-lyase (EC 4.2.1.116), no gene assigned.
- FADH2 + Crotonyl-CoA => H+ + FAD + Butyryl-CoA in the cytosol. Butanoyl-CoA:oxygen 2-oxidoreductase (EC 1.3.8.1), encoded by CP001726_1_1856.
- ATP + Propionate => PPi + Propionyladenylate in the cytosol. ATP:propanoate adenylyltransferase (EC 6.2.1.17), encoded by CP001726_1_706.
- CoA + Propionyladenylate => H+ + AMP + Propionyl-CoA in the cytosol. Propionyladenylate:CoA propionyltransferase (EC 6.2.1.17), encoded by CP001726_1_706.
- O2 + 2 Isobutyryl-CoA => 2 H2O + 2 Methacrylyl-CoA in the cytosol. 2-Methylpropanoyl-CoA:oxygen 2,3-oxidoreductase (EC 1.3.8.1), encoded by CP001726_1_1856.
- O2 + 2 2-Methylbutyryl-CoA => 2 H2O + 2 Tiglyl-CoA in the cytosol. (S)-2-methylbutanoyl-CoA:oxygen 2,3-oxidoreductase (EC 1.3.8.1), encoded by CP001726_1_1856.
- H+ + FAD + Hexanoyl-CoA <=> FADH2 + (2E)-Hexenoyl-CoA in the cytosol. Hexanoyl-CoA:(acceptor) 2,3-oxidoreductase (EC 1.3.8.1), encoded by CP001726_1_1856.

Genes: CP001726_1_1856, CP001726_1_706